One subsystem of KBase model GCF_001402875.1, a genome-scale metabolic model of Blastochloris viridis: 3 reactions and 3 genes.
The model file names no subsystems; reactions are grouped by the subsystem or pathway that their identifiers have in BiGG, VMH, KEGG or MetaCyc, so a group may be only a fragment of its pathway.

1. (S)-3-Hydroxybutanoyl-CoA:NADP+ oxidoreductase, EC 1.1.1.157
   NADP + (S)-3-Hydroxybutyryl-CoA <-> NADPH + H+ + Acetoacetyl-CoA  (cytosol)
   Genes: BVIR_RS00865

2. 4-Carboxymuconolactone carboxy-lyase, EC 4.1.1.44
   H+ + 4-Carboxymuconolactone -> CO2 + 3-oxoadipate-enol-lactone  (cytosol)
   Genes: BVIR_RS05700

3. 4-Carboxymethylbut-3-en-4-olide enol-lactonohydrolase, EC 3.1.1.24
   H2O + 3-oxoadipate-enol-lactone -> H+ + 3-Oxoadipate  (cytosol)
   Genes: BVIR_RS07760

Subsystem: Benzoate degradation